Cardiolipin Biosynthesis CL(20:3(11Z,14Z,17Z)/20:4(5Z,8Z,11Z,14Z)/14:0/22:6(4Z,7Z,10Z,13Z,16Z,19Z)) (SMP0250310)

Organism: Homo sapiens
Category: Metabolite Pathway / Metabolic

Description
Cardiolipin (CL) is an important component of the inner mitochondrial membrane where it constitutes about 20% of the total lipid composition. It is essential for the optimal function of numerous enzymes that are involved in mitochondrial energy metabolism (Wikipedia). Cardiolipin biosynthesis occurs mainly in the mitochondria, but there also exists an alternative synthesis route for CDP-diacylglycerol that takes place in the endoplasmic reticulum. This second route may supplement this pathway. All membrane-localized enzymes are coloured dark green in the image. First, dihydroxyacetone phosphate (or glycerone phosphate) from glycolysis is used by the cytosolic enzyme glycerol-3-phosphate dehydrogenase [NAD(+)] to synthesize sn-glycerol 3-phosphate. Second, the mitochondrial outer membrane enzyme glycerol-3-phosphate acyltransferase esterifies an acyl-group to the sn-1 position of sn-glycerol 3-phosphate to form 1-acyl-sn-glycerol 3-phosphate (lysophosphatidic acid or LPA). Third, the enzyme 1-acyl-sn-glycerol-3-phosphate acyltransferase converts LPA into phosphatidic acid (PA or 1,2-diacyl-sn-glycerol 3-phosphate) by esterifying an acyl-group to the sn-2 position of the glycerol backbone. PA is then transferred to the inner mitochondrial membrane to continue cardiolipin synthesis. Fourth, magnesium-dependent phosphatidate cytidylyltransferase catalyzes the conversion of PA into CDP-diacylglycerol. Fifth, CDP-diacylglycerol--glycerol-3-phosphate 3-phosphatidyltransferase synthesizes phosphatidylglycerophosphate (PGP). Sixth, phosphatidylglycerophosphatase and protein-tyrosine phosphatase dephosphorylates PGP to form phosphatidylglycerol (PG). Last, cardiolipin synthase catalyzes the synthesis of cardiolipin by transferring a phosphatidyl group from a second CDP-diacylglycerol to PG. It requires a divalent metal cation cofactor.

Proteins
Glycerol-3-phosphate dehydrogenase [NAD(+)], cytoplasmic (GPD1, P21695); 1-Acyl-sn-glycerol-3-phosphate acyltransferase epsilon (AGPAT5, Q9NUQ2); Phosphatidate cytidylyltransferase 2 (CDS2, O95674); CDP-diacylglycerol--glycerol-3-phosphate 3-phosphatidyltransferase, mitochondrial (PGS1, Q32NB8); Phosphatidylglycerophosphatase and protein-tyrosine phosphatase 1 (PTPMT1, Q8WUK0); Cardiolipin synthase (CRLS1, Q9UJA2); Glycerol-3-phosphate acyltransferase

Genes in the diagram
GPAM

Metabolites
Arachidonyl-CoA; Coenzyme A; Cytidine monophosphate; Cytidine triphosphate; Dihydroxyacetone phosphate; Eicosatrienoyl-CoA; Glycerol 3-phosphate; Hydrogen Ion; NAD; NADH; PG(16:0/16:0); Phosphate; Pyrophosphate; Water

Reactions among these elements
1. Dihydroxyacetone phosphate + NADH => Glycerol 3-phosphate + NAD; catalysed by Glycerol-3-phosphate dehydrogenase [NAD(+)], cytoplasmic (GPD1)

References
PMID 16678169, PMID 21173190, PMID 22409430, PMID 16460752, PMID 24549054, PMID 7772607, PMID 14702039, PMID 17974005